A KEGG organism pathway
Organism: Acidithiobacillus caldus SM-1 (Prokaryotes > Bacteria > other Pseudomonadota > Acidithiobacillus)
Projected from a reference pathway through KEGG orthologs, so not all of it need apply to this organism.

## Interactions and regulation (reference wiring, genes placed by orthology)
* Key: -> activation, -| inhibition, => induced expression, =| repressed expression, --- binding, -+- dissociation, ..> indirect effect, -/- lost interaction, ... state change.
* Orthophosphate is linked to Atc_0836 [phoR] (relation type not given)
* Potassium cation is linked to Atc_0058 [envZ]/Atc_0950 [envZ]/Atc_1594 [envZ] (relation type not given)
* Potassium cation -> Atc_0284 [kdpD]
* Nitrogen is linked to Atc_1867 [glnL] and Atc_0017 [ntrY] (relation type not given)
* Atc_0017 [ntrY] -> Atc_0018 [ntrX] (phosphorylation)
* Atc_1867 [glnL] -> Atc_1866 [glnG] (phosphorylation)
* Atc_1866 [glnG] => Atc_0302 [glnA]/Atc_1864 [glnA]
* Atc_2860 [pilS] -> the complex of Atc_2861 [pilR] + Atc_0372 [rpoN] (phosphorylation)
* Atc_0264 [glrK]/Atc_0396 [glrK] -> the complex of Atc_0394 [glrR] + Atc_0372 [rpoN] (phosphorylation)
* Atc_1480 [flrA] => Atc_1481 [flrB]
* Atc_1481 [flrB] -> Atc_1482 [flrC] (phosphorylation)
* Atc_0372 [rpoN] => Atc_1481 [flrB]
* Atc_1458 [flgM] -| Atc_1500 [fliA]

## Genes
* Atc_1935: Respiratory nitrate reductase alpha chain [K00370; EC 1.7.5.1, 1.7.99.-]
* Atc_1936: Respiratory nitrate reductase beta chain [K00371; EC 1.7.5.1, 1.7.99.-]
* Atc_1937: Respiratory nitrate reductase gamma chain [K00374; EC 1.7.5.1, 1.7.99.-]
* Atc_0447: Cytochrome d ubiquinol oxidase subunit I [K00425; EC 7.1.1.7]
* Atc_0717: Cytochrome d ubiquinol oxidase subunit I [K00425; EC 7.1.1.7]
* Atc_1584: Cytochrome d ubiquinol oxidase subunit I [K00425; EC 7.1.1.7]
* Atc_1603: Cytochrome d ubiquinol oxidase subunit I [K00425; EC 7.1.1.7]
* Atc_2189: Cytochrome d ubiquinol oxidase subunit I [K00425; EC 7.1.1.7]
* Atc_2281: Cytochrome d ubiquinol oxidase subunit I [K00425; EC 7.1.1.7]
* Atc_0446: cytochrome d ubiquinol oxidase, subunit II [K00426; EC 7.1.1.7]
* Atc_0716: cytochrome d ubiquinol oxidase, subunit II [K00426; EC 7.1.1.7]
* Atc_1583: cytochrome d ubiquinol oxidase, subunit II [K00426; EC 7.1.1.7]
* Atc_1604: cytochrome d ubiquinol oxidase, subunit II [K00426; EC 7.1.1.7]
* Atc_2188: cytochrome d ubiquinol oxidase, subunit II [K00426; EC 7.1.1.7]
* Atc_2282: Cytochrome d ubiquinol oxidase subunit II [K00426; EC 7.1.1.7]
* Atc_1693: protein-PII uridylyltransferase [K00990; EC 2.7.7.59]
* Atc_0146: Potassium-transporting ATPase A chain [K01546]
* Atc_0138: Potassium-transporting ATPase B chain [K01547; EC 7.2.2.6]
* Atc_0286: Potassium-transporting ATPase B chain [K01547; EC 7.2.2.6]
* Atc_0302: Glutamine synthetase type I [K01915; EC 6.3.1.2]
* Atc_1864: Glutamine synthetase type I [K01915; EC 6.3.1.2]
* Atc_1380: Phosphate ABC transporter, periplasmic phosphate-binding protein PstS [K02040]
* Atc_1733: Phosphate ABC transporter, periplasmic phosphate-binding protein PstS [K02040]
* Atc_2750: pilus assembly protein CpaB [K02279]
* Atc_2749: pilus assembly protein CpaC [K02280]
* type (Atc_2026): putative chaperonin [K02283; EC 7.4.2.8]
* Atc_2748: FHA domain containing protein [K02283; EC 7.4.2.8]
* Atc_0001: chromosomal replication initiator protein [K02313]
* Atc_1458: negative regulator of flagellin synthesis FlgM [K02398]
* Atc_1500: RNA polymerase sigma factor FliA [K02405]
* Atc_1475: flagellin [K02406]
* Atc_1501: Flagellar motor rotation protein MotA [K02556]
* Atc_1556: Flagellar motor rotation protein MotA [K02556]
* Atc_2751: conserved hypothetical protein [K02651]
* Atc_2756: Integral membrane protein [K02651]
* Atc_2861: two-component system, NtrC family, response regulator PilR [K02667]
* Atc_2860: Two-component sensor PilS [K02668; EC 2.7.13.3]
* Atc_0372: RNA polymerase sigma-54 factor [K03092]
* Atc_0195: Signal transduction histidine kinase CheA [K03407; EC 2.7.13.3]
* Atc_1449: Signal transduction histidine kinase CheA [K03407; EC 2.7.13.3]
* Atc_1456: carbon storage regulator [K03563]
* Atc_m080: Ni/Fe-hydrogenase 1 B-type cytochrome subunit [K03620]
* Atc_2303: Serine protease precursor MucD\/AlgY associated with sigma factor RpoE [K04771; EC 3.4.21.107]
* Atc_2691: serine protease MucD [K04771; EC 3.4.21.107]
* Atc_0836: Phosphate regulon sensor protein PhoR [K07636; EC 2.7.13.3]
* Atc_0058: Osmolarity sensory histidine kinase EnvZ [K07638; EC 2.7.13.3]
* Atc_0950: sensor histidine kinase [K07638; EC 2.7.13.3]
* Atc_1594: RsrS [K07638; EC 2.7.13.3]
* Atc_0284: Osmosensitive K+ channel histidine kinase KdpD [K07646; EC 2.7.13.3]
* Atc_1867: Nitrogen regulation protein NR(II) [K07708; EC 2.7.13.3]
* Atc_0264: Putative sensor-like histidine kinase YfhK [K07711; EC 2.7.13.3]
* Atc_0396: Osmosensitive K+ channel histidine kinase KdpD [K07711; EC 2.7.13.3]
* Atc_1866: two-component system, NtrC family, nitrogen regulation response regulator GlnG [K07712]
* Atc_0394: Putative sensory histidine kinase YfhA [K07715]
* Cobalt-zinc-cadmium (Atc_1883): Cobalt-zinc-cadmium resistance protein CzcA; Cation efflux system protein CusA [K07787]
* Atc_m082: heavy metal efflux pump, CzcA family [K07787]
* Atc_0063: acriflavin resistance protein [K07788]
* Atc_1637: acriflavin resistance protein [K07788]
* Atc_1885: Heavy metal RND efflux outer membrane protein, CzcC family [K07796]
* Atc_m084: outer membrane efflux protein [K07796]
* Atc_1884: Probable Co/Zn/Cd efflux system membrane fusion protein [K07798]
* Atc_m083: efflux transporter, RND family, MFP subunit [K07798]
* Atc_0062: efflux transporter, RND family, MFP subunit [K07799]
* Atc_1636: Probable Co/Zn/Cd efflux system membrane fusion protein [K07799]
* Atc_m079: Cu(I)/Ag(I) efflux system periplasmic protein CusF [K07810]
* Atc_1643: cytochrome c [K08738]
* Atc_1645: fatty acid desaturase [K10255; EC 1.14.19.23, 1.14.19.45]
* Atc_1480: sigma-54 dependent transcriptional regulator, flagellar regulatory protein [K10941]
* Atc_1481: Flagellar sensor histidine kinase fleS [K10942; EC 2.7.13.3]
* Atc_1482: two-component system, response regulator FlrC [K10943]
* Atc_0061: outer membrane efflux protein [K12340]
* Atc_1081: Type I secretion outer membrane protein, TolC precursor [K12340]
* Atc_1635: outer membrane efflux protein [K12340]
* Atc_1750: Outer membrane protein, RND efflux system precursor [K12340]
* Atc_2251: Type I secretion outer membrane protein, TolC precursor [K12340]
* Atc_2747: tight adherence protein B [K12510]
* Atc_2746: tight adherence protein C [K12511]
* Atc_0017: Signal transduction histidine kinase, NtrY [K13598; EC 2.7.13.3]
* Atc_0018: two-component system, NtrC family, nitrogen regulation response regulator NtrX [K13599]

The pathway described above: Two-component system - Acidithiobacillus caldus SM-1
KEGG pathway acu02020
Class: Environmental Information Processing > Signal transduction

Two-component signal transduction systems enable bacteria to sense, respond, and adapt to changes in their environment or in their intracellular state. Each two-component system consists of a sensor protein-histidine kinase (HK) and a response regulator (RR). In the prototypical two-component pathway, the sensor HK phosphorylates its own conserved His residue in response to a signal(s) in the environment. Subsequently, the phosphoryl group of HK is transferred onto a specific Asp residue on the RR. The activated RR can then effect changes in cellular physiology, often by regulating gene expression. Two-component pathways thus often enable cells to sense and respond to stimuli by inducing changes in transcription.
